Phenylalanine, tyrosine and tryptophan biosynthesis in Thermovibrio ammonificans HB-1
Subsystem of KBase model GCF_000185805.1, a genome-scale metabolic model of Thermovibrio ammonificans HB-1. It holds 18 reactions and 15 genes.
The model file names no subsystems; reactions are grouped by the subsystem or pathway that their identifiers have in BiGG, VMH, KEGG or MetaCyc, so a group may be only a fragment of its pathway.

reaction | equation | compartment | EC | gene rule | PMID
ATP:shikimate 3-phosphotransferase | ATP + Shikimate <=> ADP + H+ + 3-phosphoshikimate | cytosol | 2.7.1.71 | THEAM_RS06475 | -
Phosphoenolpyruvate:3-phosphoshikimate 5-O-(1-carboxyvinyl)-transferase | Phosphoenolpyruvate + 3-phosphoshikimate <=> Phosphate + 5-O--1-Carboxyvinyl-3-phosphoshikimate | cytosol | 2.5.1.19 | THEAM_RS02635 | -
5-O-(1-Carboxyvinyl)-3-phosphoshikimate phosphate-lyase (chorismate-forming) | 5-O--1-Carboxyvinyl-3-phosphoshikimate => Phosphate + Chorismate | cytosol | 4.2.3.5 | THEAM_RS07790 | -
Chorismate pyruvate-lyase (amino-accepting) | L-Glutamine + Chorismate => Pyruvate + L-Glutamate + H+ + Anthranilate | cytosol | 4.1.3.27 | THEAM_RS00005 and THEAM_RS01225 | -
N-(5-Phospho-D-ribosyl)anthranilate:pyrophosphate phosphoribosyl-transferase | Anthranilate + PRPP => PPi + H+ + N-5-phosphoribosyl-anthranilate | cytosol | 2.4.2.18 | THEAM_RS04465 | -
N-(5-Phospho-beta-D-ribosyl)anthranilate ketol-isomerase | N-5-phosphoribosyl-anthranilate <=> 1-(2-carboxyphenylamino)-1-deoxyribulose 5-phosphate | cytosol | 5.3.1.24 | THEAM_RS03335 | -
1-(2-Carboxyphenylamino)-1-deoxy-D-ribulose-5-phosphate carboxy-lyase(cyclizing) | H+ + 1-(2-carboxyphenylamino)-1-deoxyribulose 5-phosphate => H2O + CO2 + Indoleglycerol phosphate | cytosol | 4.1.1.48 | THEAM_RS08790 | -
(1S,2R)-1-C-(indol-3-yl)glycerol 3-phosphate D-glyceraldehyde-3-phosphate-lyase | Indoleglycerol phosphate <=> Glyceraldehyde3-phosphate + indol | cytosol | 4.1.2.8, 4.2.1.20 | THEAM_RS05040 and THEAM_RS02250 | -
L-serine hydro-lyase (adding indole; L-tryptophan-forming) | L-Serine + indol => H2O + L-Tryptophan | cytosol | 4.2.1.122, 4.2.1.20 | THEAM_RS05040 and THEAM_RS02250 | -
chorismate pyruvate-lyase (amino-accepting; anthranilate-forming) | NH3 + Chorismate => H2O + Pyruvate + H+ + Anthranilate | cytosol | 4.1.3.27 | THEAM_RS00005 and THEAM_RS01225 | -
Chorismate pyruvatemutase | Chorismate => Prephenate | cytosol | 5.4.99.5 | - | -
Prephenate:NAD+ oxidoreductase(decarboxylating) | NAD + Prephenate => NADH + CO2 + p-hydroxyphenylpyruvate | cytosol | 1.3.1.12 | THEAM_RS03215 | -
Prephenate:NADP+ oxidoreductase(decarboxylating) | NADP + Prephenate => NADPH + CO2 + p-hydroxyphenylpyruvate | cytosol | 1.3.1.13 | THEAM_RS03215 | -
prephenate hydro-lyase (decarboxylating; phenylpyruvate-forming) | H+ + Prephenate => H2O + CO2 + Phenylpyruvate | cytosol | 4.2.1.51, 4.2.1.91 | THEAM_RS08070 | -
Shikimate:NADP+ 3-oxidoreductase | NADP + Shikimate <=> NADPH + H+ + 3-Dehydroshikimate | cytosol | 1.1.1.25, 1.1.1.282 | THEAM_RS00720 | -
Phosphoenolpyruvate:D-erythrose-4-phosphate C-(1-carboxyvinyl)transferase (phosphate hydrolysing, 2-carboxy-2-oxoethyl-forming) | H2O + Phosphoenolpyruvate + D-Erythrose4-phosphate => Phosphate + DAHP | cytosol | 2.5.1.54, 4.1.2.15 | - | -
2-Dehydro-3-deoxy-D-arabino-heptonate 7-phosphate phosphate-lyase (cyclyzing) | DAHP => Phosphate + 5-Dehydroquinate | cytosol | 4.2.3.4 | THEAM_RS05355 | -
3-Dehydroquinate hydro-lyase | 5-Dehydroquinate => H2O + 3-Dehydroshikimate | cytosol | 4.2.1.10 | THEAM_RS02610 | -